One subsystem of Lactobacillus gallinarum DSM 10532 = JCM 2011 (Tjmoutinho/Lactobacillus), a genome-scale metabolic model of Lactobacillus gallinarum DSM 10532 = JCM 2011: 8 reactions and 6 genes.
The model file names no subsystems; reactions are grouped by the subsystem or pathway that their identifiers have in BiGG, VMH, KEGG or MetaCyc, so a group may be only a fragment of its pathway.

- NADP + 5-10-Methylenetetrahydrofolate <-> NADPH + 5-10-Methenyltetrahydrofolate in the cytosol. 5,10-methylenetetrahydrofolate:NADP+ oxidoreductase (EC 1.5.1.5), encoded by 1423748_._3_._peg_._797 and 1423748_._3_._peg_._797.
- H2O + 5-10-Methenyltetrahydrofolate <-> H+ + 10-Formyltetrahydrofolate in the cytosol. 5,10-Methenyltetrahydrofolate 5-hydrolase(decyclizing) (EC 3.5.4.9), encoded by 1423748_._3_._peg_._1143 or (1423748_._3_._peg_._797 and 1423748_._3_._peg_._797).
- ATP + Formate + Tetrahydrofolate <-> ADP + Phosphate + 10-Formyltetrahydrofolate in the cytosol. Formate:tetrahydrofolate ligase (ADP-forming) (EC 6.3.4.3), encoded by 1423748_._3_._peg_._1143.
- L-Glutamate + 5-Formyltetrahydrofolate <-> H+ + Tetrahydrofolate + N-Formyl-L-glutamate in the cytosol. 5-Formyltetrahydrofolate:L-glutamate N-formiminotransferase (EC 2.1.2.5), encoded by 1423748_._3_._peg_._787.
- NADP + Tetrahydrofolate <-> NADPH + H+ + Dihydrofolate in the cytosol. 5,6,7,8-Tetrahydrofolate:NADP+ oxidoreductase (EC 1.5.1.3), encoded by 1423748_._3_._peg_._1373 or 1423748_._3_._peg_._502.
- NADP + Dihydrofolate <-> NADPH + H+ + Folate in the cytosol. Dihydrofolate:NADP+ oxidoreductase (EC 1.5.1.3), encoded by 1423748_._3_._peg_._1373 or 1423748_._3_._peg_._502.
- ATP + 5-Formyltetrahydrofolate -> ADP + Phosphate + 5-10-Methenyltetrahydrofolate in the cytosol. 5-Formyltetrahydrofolate cyclo-ligase (ADP-forming) (EC 6.3.3.2), encoded by 1423748_._3_._peg_._1254.
- NADPH + H+ + 5-10-Methylenetetrahydrofolate -> NADP + 5-Methyltetrahydrofolate in the cytosol. 5-methyltetrahydrofolate:NADP+ oxidoreductase (EC 1.5.1.20), no gene assigned.

Subsystem: One carbon pool by folate